Pathway: Metabolic pathways - Agrobacterium vitis VAR03-1 (part 2 of 9)
KEGG pathway avf01100
Organism: Agrobacterium vitis VAR03-1 (Prokaryotes > Bacteria > Alphaproteobacteria > Agrobacterium)
Genes are placed on KEGG's reference pathway by orthology. The organism may not use every step.
Only part of this genome's gene assignments is listed here.

## Benzoate degradation, benzoate => catechol / methylbenzoate => methylcatechol (module M00551, complete in this genome)
(1) Benzoate <=> (1R,6S)-1,6-Dihydroxycyclohexa-2,4-diene-1-carboxylate. Benzoate + NADH + H+ + Oxygen <=> (1R,6S)-1,6-Dihydroxycyclohexa-2,4-diene-1-carboxylate + NAD+ (R05621, EC 1.14.12.10). Catalysed by benzoate/toluate 1,2-dioxygenase subunit alpha: RvVAR031_pl03310; benzoate/toluate 1,2-dioxygenase subunit beta: RvVAR031_pl03320; benzoate/toluate 1,2-dioxygenase reductase component: RvVAR031_pl03330.
(2) (1R,6S)-1,6-Dihydroxycyclohexa-2,4-diene-1-carboxylate <=> Catechol. (1R,6S)-1,6-Dihydroxycyclohexa-2,4-diene-1-carboxylate + NAD+ <=> Catechol + NADH + CO2 + H+ (R00813, EC 1.3.1.25). Catalysed by dihydroxycyclohexadiene carboxylate dehydrogenase: benD (RvVAR031_pl03340).
(3) New starting compound: Toluate <=> cis-1,2-Dihydroxy-4-methylcyclohexa-3,5-diene-1-carboxylate. Toluate + Oxygen + NADH + H+ <=> cis-1,2-Dihydroxy-4-methylcyclohexa-3,5-diene-1-carboxylate + NAD+ (R05290, EC 1.14.12.-). Catalysed by benzoate/toluate 1,2-dioxygenase subunit alpha: RvVAR031_pl03310; benzoate/toluate 1,2-dioxygenase subunit beta: RvVAR031_pl03320; benzoate/toluate 1,2-dioxygenase reductase component: RvVAR031_pl03330.
(4) cis-1,2-Dihydroxy-4-methylcyclohexa-3,5-diene-1-carboxylate <=> 4-Methylcatechol. cis-1,2-Dihydroxy-4-methylcyclohexa-3,5-diene-1-carboxylate + NAD+ <=> 4-Methylcatechol + CO2 + NADH + H+ (R05292, EC 1.3.1.67). Catalysed by dihydroxycyclohexadiene carboxylate dehydrogenase: benD.
(5) New starting compound: o-Toluate <=> 1,2-Dihydroxy-6-methylcyclohexa-3,5-dienecarboxylate. o-Toluate + Oxygen + NADH + H+ <=> 1,2-Dihydroxy-6-methylcyclohexa-3,5-dienecarboxylate + NAD+ (R05428, EC 1.14.12.-). Catalysed by benzoate/toluate 1,2-dioxygenase subunit alpha: RvVAR031_pl03310; benzoate/toluate 1,2-dioxygenase subunit beta: RvVAR031_pl03320; benzoate/toluate 1,2-dioxygenase reductase component: RvVAR031_pl03330.
(6) 1,2-Dihydroxy-6-methylcyclohexa-3,5-dienecarboxylate <=> 2,3-Dihydroxytoluene. 1,2-Dihydroxy-6-methylcyclohexa-3,5-dienecarboxylate + NAD+ <=> 2,3-Dihydroxytoluene + NADH + CO2 + H+ (R05314, EC 1.3.1.68). Catalysed by dihydroxycyclohexadiene carboxylate dehydrogenase: benD.
(7) New starting compound: m-Methylbenzoate <=> 1,6-Dihydroxy-5-methylcyclohexa-2,4-dienecarboxylate. m-Methylbenzoate + NADH + Oxygen + H+ <=> 1,6-Dihydroxy-5-methylcyclohexa-2,4-dienecarboxylate + NAD+ (R05665, EC 1.14.12.-). Catalysed by benzoate/toluate 1,2-dioxygenase subunit alpha: RvVAR031_pl03310; benzoate/toluate 1,2-dioxygenase subunit beta: RvVAR031_pl03320; benzoate/toluate 1,2-dioxygenase reductase component: RvVAR031_pl03330.
(8) 1,6-Dihydroxy-5-methylcyclohexa-2,4-dienecarboxylate <=> 2,3-Dihydroxytoluene. 1,6-Dihydroxy-5-methylcyclohexa-2,4-dienecarboxylate + NAD+ <=> 2,3-Dihydroxytoluene + CO2 + NADH + H+ (R05309, EC 1.3.1.-). Catalysed by dihydroxycyclohexadiene carboxylate dehydrogenase: benD.

## PreQ1 biosynthesis, GTP => 7-Aminomethyl-7-deazaguanine (module M00988, complete in this genome)
(1) GTP <=> Formamidopyrimidine nucleoside triphosphate. Reaction R00428 (folE), as in step 1 of module M00126.
(2) Formamidopyrimidine nucleoside triphosphate <=> 2,5-Diaminopyrimidine nucleoside triphosphate. Reaction R05046 (folE), as in step 2 of module M00126.
(3) 2,5-Diaminopyrimidine nucleoside triphosphate <=> 2,5-Diamino-6-(5'-triphosphoryl-3',4'-trihydroxy-2'-oxopentyl)-amino-4-oxopyrimidine. Reaction R05048 (folE), as in step 3 of module M00126.
(4) 2,5-Diamino-6-(5'-triphosphoryl-3',4'-trihydroxy-2'-oxopentyl)-amino-4-oxopyrimidine <=> 7,8-Dihydroneopterin 3'-triphosphate. Reaction R04639 (folE), as in step 4 of module M00126.
(5) 7,8-Dihydroneopterin 3'-triphosphate <=> 6-Carboxy-5,6,7,8-tetrahydropterin. 7,8-Dihydroneopterin 3'-triphosphate + H2O <=> 6-Carboxy-5,6,7,8-tetrahydropterin + Acetaldehyde + Triphosphate (R09959, EC 4.1.2.50). Catalysed by 6-pyruvoyltetrahydropterin/6-carboxytetrahydropterin synthase: RvVAR031_30180.
(6) 6-Carboxy-5,6,7,8-tetrahydropterin <=> 7-Carboxy-7-carbaguanine. 6-Carboxy-5,6,7,8-tetrahydropterin <=> 7-Carboxy-7-carbaguanine + Ammonia (R10002, EC 4.3.99.3). Catalysed by 7-carboxy-7-deazaguanine synthase: exsD (RvVAR031_30170).
(7) 7-Carboxy-7-carbaguanine <=> 7-Cyano-7-carbaguanine. 2 ATP + Ammonia + 7-Carboxy-7-carbaguanine <=> 2 AMP + 2 Diphosphate + 7-Cyano-7-carbaguanine (R09978, EC 6.3.4.20). Catalysed by 7-cyano-7-deazaguanine synthase: queC (RvVAR031_30190).
(8) 7-Cyano-7-carbaguanine <=> 7-Aminomethyl-7-carbaguanine. 7-Aminomethyl-7-carbaguanine + 2 NADP+ <=> 7-Cyano-7-carbaguanine + 2 NADPH + 2 H+ (R07605, EC 1.7.1.13). Catalysed by 7-cyano-7-deazaguanine reductase: queF (RvVAR031_26300).

## Shikimate pathway, phosphoenolpyruvate + erythrose-4P => chorismate (module M00022, complete in this genome)
(1) Phosphoenolpyruvate + D-Erythrose 4-phosphate <=> 2-Dehydro-3-deoxy-D-arabino-heptonate 7-phosphate. Phosphoenolpyruvate + D-Erythrose 4-phosphate + H2O <=> 2-Dehydro-3-deoxy-D-arabino-heptonate 7-phosphate + Orthophosphate (R01826, EC 2.5.1.54). Catalysed by 3-deoxy-7-phosphoheptulonate synthase: RvVAR031_18600.
(2) 2-Dehydro-3-deoxy-D-arabino-heptonate 7-phosphate <=> 3-Dehydroquinate. 2-Dehydro-3-deoxy-D-arabino-heptonate 7-phosphate <=> 3-Dehydroquinate + Orthophosphate (R03083, EC 4.2.3.4). Catalysed by 3-dehydroquinate synthase: aroB (RvVAR031_00940).
(3) 3-Dehydroquinate <=> 3-Dehydroshikimate. 3-Dehydroquinate <=> 3-Dehydroshikimate + H2O (R03084, EC 4.2.1.10). Catalysed by 3-dehydroquinate dehydratase II: aroQ (RvVAR031_16810), aroQ2 (RvVAR031_41310).
(4) 3-Dehydroshikimate <=> Shikimate. Shikimate + NADP+ <=> 3-Dehydroshikimate + NADPH + H+ (R02413, EC 1.1.1.25). Catalysed by shikimate dehydrogenase: aroE (RvVAR031_03810).
(5) Shikimate <=> Shikimate 3-phosphate. ATP + Shikimate <=> ADP + Shikimate 3-phosphate (R02412, EC 2.7.1.71). Catalysed by shikimate kinase: aroK (RvVAR031_00950).
(6) Shikimate 3-phosphate <=> 5-O-(1-Carboxyvinyl)-3-phosphoshikimate. Phosphoenolpyruvate + Shikimate 3-phosphate <=> Orthophosphate + 5-O-(1-Carboxyvinyl)-3-phosphoshikimate (R03460, EC 2.5.1.19). Catalysed by 3-phosphoshikimate 1-carboxyvinyltransferase: aroA (RvVAR031_10470).
(7) 5-O-(1-Carboxyvinyl)-3-phosphoshikimate <=> Chorismate. 5-O-(1-Carboxyvinyl)-3-phosphoshikimate <=> Chorismate + Orthophosphate (R01714, EC 4.2.3.5). Catalysed by chorismate synthase: aroC (RvVAR031_11000).

## Citrate cycle, first carbon oxidation, oxaloacetate => 2-oxoglutarate (module M00010, complete in this genome)
(1) Oxaloacetate + Acetyl-CoA <=> Citrate. Citrate + CoA <=> Acetyl-CoA + H2O + Oxaloacetate (R00351, EC 2.3.3.1). Catalysed by citrate synthase: cisY (RvVAR031_21820), RvVAR031_pl02480, RvVAR031_pl02490.
(2) Citrate <=> Isocitrate. Citrate <=> cis-Aconitate + H2O (R01325, EC 4.2.1.3). Catalysed by aconitate hydratase: acnA (RvVAR031_02020). Then: Isocitrate <=> cis-Aconitate + H2O (R01900, EC 4.2.1.3). Catalysed by aconitate hydratase: acnA. Alternatively: Citrate <=> Isocitrate (R01324, EC 4.2.1.3). Catalysed by aconitate hydratase: acnA.
(3) Isocitrate <=> 2-Oxoglutarate. Isocitrate + NADP+ <=> Oxalosuccinate + NADPH + H+ (R01899, EC 1.1.1.42). Catalysed by isocitrate dehydrogenase: icdA (RvVAR031_17720). Then: Oxalosuccinate <=> 2-Oxoglutarate + CO2 (R00268, EC 1.1.1.42). Catalysed by isocitrate dehydrogenase: icdA. Alternatively: Isocitrate + NADP+ <=> 2-Oxoglutarate + CO2 + NADPH + H+ (R00267, EC 1.1.1.42). Catalysed by isocitrate dehydrogenase: icdA.

## Citrate cycle, second carbon oxidation, 2-oxoglutarate => oxaloacetate (module M00011, complete in this genome)
(1) 2-Oxoglutarate + Enzyme N6-(lipoyl)lysine => [Dihydrolipoyllysine-residue succinyltransferase] S-succinyldihydrolipoyllysine. 2-Oxoglutarate + Thiamin diphosphate <=> 3-Carboxy-1-hydroxypropyl-ThPP + CO2 (R00621, EC 1.2.4.2). Catalysed by 2-oxoglutarate dehydrogenase E1 component: sucA (RvVAR031_01520). Then: 3-Carboxy-1-hydroxypropyl-ThPP + Enzyme N6-(lipoyl)lysine <=> [Dihydrolipoyllysine-residue succinyltransferase] S-succinyldihydrolipoyllysine + Thiamin diphosphate (R03316, EC 1.2.4.2). Catalysed by 2-oxoglutarate dehydrogenase E1 component: sucA. Alternatively: 2-Oxoglutarate + Enzyme N6-(lipoyl)lysine <=> [Dihydrolipoyllysine-residue succinyltransferase] S-succinyldihydrolipoyllysine + CO2 (R01700, EC 1.2.4.2). Catalysed by 2-oxoglutarate dehydrogenase E1 component: sucA.
(2) [Dihydrolipoyllysine-residue succinyltransferase] S-succinyldihydrolipoyllysine => Succinyl-CoA + Enzyme N6-(dihydrolipoyl)lysine. Succinyl-CoA + Enzyme N6-(dihydrolipoyl)lysine <=> CoA + [Dihydrolipoyllysine-residue succinyltransferase] S-succinyldihydrolipoyllysine (R02570, EC 2.3.1.61). Catalysed by 2-oxoglutarate dehydrogenase E2 component (dihydrolipoamide succinyltransferase): sucB (RvVAR031_01510).
(3) Enzyme N6-(dihydrolipoyl)lysine <=> Enzyme N6-(lipoyl)lysine. Enzyme N6-(dihydrolipoyl)lysine + NAD+ <=> Enzyme N6-(lipoyl)lysine + NADH + H+ (R07618, EC 1.8.1.4). Catalysed by dihydrolipoyl dehydrogenase: lpdA1_1 (RvVAR031_01480), lpdA1_2 (RvVAR031_18820).
(4) Succinyl-CoA <=> Succinate. ATP + Succinate + CoA <=> ADP + Orthophosphate + Succinyl-CoA (R00405, EC 6.2.1.5). Catalysed by succinyl-CoA synthetase alpha subunit: sucD (RvVAR031_01530); succinyl-CoA synthetase beta subunit: sucC (RvVAR031_01550). Alternatively: Succinyl-CoA + Acetate <=> Acetyl-CoA + Succinate (R10343, EC 2.8.3.18). Catalysed by succinyl-CoA:acetate CoA-transferase: RvVAR031_07820.
(5) Succinate <=> Fumarate. Quinone + Succinate <=> Hydroquinone + Fumarate (R02164, EC 1.3.5.1). Catalysed by succinate dehydrogenase flavoprotein subunit: sdhA (RvVAR031_01600); succinate dehydrogenase iron-sulfur subunit: sdhB (RvVAR031_01590); succinate dehydrogenase membrane anchor subunit: sdhD (RvVAR031_01610).
(6) Fumarate <=> (S)-Malate. (S)-Malate <=> Fumarate + H2O (R01082, EC 4.2.1.2). Catalysed by fumarate hydratase, class I: RvVAR031_18530; fumarate hydratase, class II: fumC (RvVAR031_18540).
(7) (S)-Malate <=> Oxaloacetate. (S)-Malate + NAD+ <=> Oxaloacetate + NADH + H+ (R00342, EC 1.1.1.37). Catalysed by malate dehydrogenase: mdh (RvVAR031_01560). Alternatively: (S)-Malate + Quinone <=> Oxaloacetate + Hydroquinone (R00361, EC 1.1.5.4). Catalysed by malate dehydrogenase (quinone): mqo (RvVAR031_09950).

## UDP-MurNAc biosynthesis, Fru-6P => UDP-MurNAc (module M00995, complete in this genome)
(1) D-Fructose 6-phosphate <=> D-Glucosamine 6-phosphate. L-Glutamine + D-Fructose 6-phosphate <=> L-Glutamate + D-Glucosamine 6-phosphate (R00768, EC 2.6.1.16). Catalysed by glutamine---fructose-6-phosphate transaminase (isomerizing): glmS (RvVAR031_19250), glmS (RvVAR031_36750).
(2) D-Glucosamine 6-phosphate <=> alpha-D-Glucosamine 1-phosphate. alpha-D-Glucosamine 1-phosphate <=> D-Glucosamine 6-phosphate (R02060, EC 5.4.2.10). Catalysed by phosphoglucosamine mutase: glmM (RvVAR031_29530).
(3) alpha-D-Glucosamine 1-phosphate <=> N-Acetyl-alpha-D-glucosamine 1-phosphate. Acetyl-CoA + alpha-D-Glucosamine 1-phosphate <=> CoA + N-Acetyl-alpha-D-glucosamine 1-phosphate (R05332, EC 2.3.1.157). Catalysed by bifunctional UDP-N-acetylglucosamine pyrophosphorylase / glucosamine-1-phosphate N-acetyltransferase: glmU (RvVAR031_19240).
(4) N-Acetyl-alpha-D-glucosamine 1-phosphate <=> UDP-N-acetyl-alpha-D-glucosamine. UTP + N-Acetyl-alpha-D-glucosamine 1-phosphate <=> Diphosphate + UDP-N-acetyl-alpha-D-glucosamine (R00416, EC 2.7.7.23). Catalysed by bifunctional UDP-N-acetylglucosamine pyrophosphorylase / glucosamine-1-phosphate N-acetyltransferase: glmU.
(5) UDP-N-acetyl-alpha-D-glucosamine <=> UDP-N-acetyl-3-(1-carboxyvinyl)-D-glucosamine. Phosphoenolpyruvate + UDP-N-acetyl-alpha-D-glucosamine <=> UDP-N-acetyl-3-(1-carboxyvinyl)-D-glucosamine + Orthophosphate (R00660, EC 2.5.1.7). Catalysed by UDP-N-acetylglucosamine 1-carboxyvinyltransferase: murA (RvVAR031_08830).
(6) UDP-N-acetyl-3-(1-carboxyvinyl)-D-glucosamine <=> UDP-N-acetylmuramate. UDP-N-acetylmuramate + NAD+ <=> UDP-N-acetyl-3-(1-carboxyvinyl)-D-glucosamine + NADH + H+ (R03191, EC 1.3.1.98). Catalysed by UDP-N-acetylmuramate dehydrogenase: murB (RvVAR031_24180). Alternatively: UDP-N-acetylmuramate + NADP+ <=> UDP-N-acetyl-3-(1-carboxyvinyl)-D-glucosamine + NADPH + H+ (R03192, EC 1.3.1.98). Catalysed by UDP-N-acetylmuramate dehydrogenase: murB.

## Tryptophan biosynthesis, chorismate => tryptophan (module M00023, complete in this genome)
(1) Chorismate <=> Anthranilate. Chorismate + Ammonia <=> Anthranilate + Pyruvate + H2O (R00985, EC 4.1.3.27). Catalysed by anthranilate synthase: trpE(G) (RvVAR031_26270). Alternatively: Chorismate + L-Glutamine <=> Anthranilate + Pyruvate + L-Glutamate (R00986, EC 4.1.3.27). Catalysed by anthranilate synthase: trpE(G).
(2) Anthranilate <=> N-(5-Phospho-D-ribosyl)anthranilate. N-(5-Phospho-D-ribosyl)anthranilate + Diphosphate <=> Anthranilate + 5-Phospho-alpha-D-ribose 1-diphosphate (R01073, EC 2.4.2.18). Catalysed by anthranilate phosphoribosyltransferase: trpD (RvVAR031_21840).
(3) N-(5-Phospho-D-ribosyl)anthranilate <=> 1-(2-Carboxyphenylamino)-1-deoxy-D-ribulose 5-phosphate (R03509, EC 5.3.1.24). Catalysed by phosphoribosylanthranilate isomerase: trpF (RvVAR031_03950).
(4) 1-(2-Carboxyphenylamino)-1-deoxy-D-ribulose 5-phosphate <=> Indoleglycerol phosphate. 1-(2-Carboxyphenylamino)-1-deoxy-D-ribulose 5-phosphate <=> Indoleglycerol phosphate + CO2 + H2O (R03508, EC 4.1.1.48). Catalysed by indole-3-glycerol phosphate synthase: trpC (RvVAR031_21850).
(5) Indoleglycerol phosphate <=> L-Tryptophan. L-Serine + Indoleglycerol phosphate <=> L-Tryptophan + D-Glyceraldehyde 3-phosphate + H2O (R02722, EC 4.2.1.20). Catalysed by tryptophan synthase alpha chain: trpA (RvVAR031_03970); tryptophan synthase beta chain: trpB (RvVAR031_03960).

## Ornithine biosynthesis, glutamate => ornithine (module M00028, complete in this genome)
(1) L-Glutamate <=> N-Acetyl-L-glutamate. Acetyl-CoA + L-Glutamate <=> CoA + N-Acetyl-L-glutamate (R00259, EC 2.3.1.1). Catalysed by glutamate N-acetyltransferase / amino-acid N-acetyltransferase: argJ (RvVAR031_00420).
(2) N-Acetyl-L-glutamate <=> N-Acetyl-L-glutamate 5-phosphate. ATP + N-Acetyl-L-glutamate <=> ADP + N-Acetyl-L-glutamate 5-phosphate (R02649, EC 2.7.2.8). Catalysed by acetylglutamate kinase: argB (RvVAR031_07490).
(3) N-Acetyl-L-glutamate 5-phosphate <=> N-Acetyl-L-glutamate 5-semialdehyde. N-Acetyl-L-glutamate 5-semialdehyde + Orthophosphate + NADP+ <=> N-Acetyl-L-glutamate 5-phosphate + NADPH + H+ (R03443, EC 1.2.1.38). Catalysed by N-acetyl-gamma-glutamyl-phosphate reductase: argC (RvVAR031_15920).
(4) N-Acetyl-L-glutamate 5-semialdehyde <=> N-Acetylornithine. N-Acetylornithine + 2-Oxoglutarate <=> N-Acetyl-L-glutamate 5-semialdehyde + L-Glutamate (R02283, EC 2.6.1.11). Catalysed by acetylornithine/N-succinyldiaminopimelate aminotransferase: argD.
(5) N-Acetylornithine <=> L-Ornithine. N-Acetylornithine + H2O <=> Acetate + L-Ornithine (R00669, EC 3.5.1.16). Catalysed by acetylornithine deacetylase: RvVAR031_43080, RvVAR031_pl03530. Alternatively: N-Acetylornithine + L-Glutamate <=> L-Ornithine + N-Acetyl-L-glutamate (R02282, EC 2.3.1.35). Catalysed by glutamate N-acetyltransferase / amino-acid N-acetyltransferase: argJ.

## Pyrimidine degradation, uracil => beta-alanine, thymine => 3-aminoisobutanoate (module M00046, complete in this genome)
(1) Uracil <=> 5,6-Dihydrouracil. 5,6-Dihydrouracil + NAD+ <=> Uracil + NADH + H+ (R00977, EC 1.3.1.1). Catalysed by dihydropyrimidine dehydrogenase (NAD+) subunit PreT: gltB2 (RvVAR031_27500); dihydropyrimidine dehydrogenase (NAD+) subunit PreA: RvVAR031_27510.
(2) 5,6-Dihydrouracil <=> 3-Ureidopropionate. 5,6-Dihydrouracil + H2O <=> 3-Ureidopropionate (R02269, EC 3.5.2.2). Catalysed by dihydropyrimidinase: dht (RvVAR031_27570).
(3) 3-Ureidopropionate <=> beta-Alanine. 3-Ureidopropionate + H2O <=> beta-Alanine + CO2 + Ammonia (R00905, EC 3.5.1.6). Catalysed by beta-ureidopropionase / N-carbamoyl-L-amino-acid hydrolase: RvVAR031_27550, RvVAR031_pl00010, RvVAR031_pl05010.
(4) New starting compound: Thymine <=> (R)-5,6-Dihydrothymine. (R)-5,6-Dihydrothymine + NAD+ <=> Thymine + NADH + H+ (R11026, EC 1.3.1.1). Catalysed by dihydropyrimidine dehydrogenase (NAD+) subunit PreT: gltB2; dihydropyrimidine dehydrogenase (NAD+) subunit PreA: RvVAR031_27510.
(5) (R)-5,6-Dihydrothymine <=> (R)-3-Ureidoisobutyrate. (R)-5,6-Dihydrothymine + H2O <=> (R)-3-Ureidoisobutyrate (R03055, EC 3.5.2.2). Catalysed by dihydropyrimidinase: dht.
(6) (R)-3-Ureidoisobutyrate <=> (R)-3-Amino-2-methylpropanoate. (R)-3-Ureidoisobutyrate + H2O <=> (R)-3-Amino-2-methylpropanoate + CO2 + Ammonia (R04666, EC 3.5.1.6). Catalysed by beta-ureidopropionase / N-carbamoyl-L-amino-acid hydrolase: RvVAR031_27550, RvVAR031_pl00010, RvVAR031_pl05010.

## Glyoxylate cycle (module M00012, complete in this genome)
(1) Acetyl-CoA + Oxaloacetate <=> Citrate. Reaction R00351 (cisY, RvVAR031_pl02480, RvVAR031_pl02490), as in step 1 of module M00010.
(2) Citrate <=> cis-Aconitate. Reaction R01325 (acnA), as in step 2 of module M00010.
(3) cis-Aconitate <=> Isocitrate. Reaction R01900 (acnA), as in step 2 of module M00010.
(4) Isocitrate <=> Glyoxylate. Isocitrate <=> Succinate + Glyoxylate (R00479, EC 4.1.3.1). Catalysed by isocitrate/methylisocitrate lyase: aceA (RvVAR031_09690).
(5) Acetyl-CoA + Glyoxylate <=> (S)-Malate. (S)-Malate + CoA <=> Acetyl-CoA + H2O + Glyoxylate (R00472, EC 2.3.3.9). Catalysed by malate synthase: glcB (RvVAR031_04250).
(6) (S)-Malate <=> Oxaloacetate. Reaction R00342 (mdh), as in step 7 of module M00011.

## Glycolysis, core module involving three-carbon compounds (module M00002, complete in this genome)
(1) Glycerone phosphate <=> D-Glyceraldehyde 3-phosphate. D-Glyceraldehyde 3-phosphate <=> Glycerone phosphate (R01015, EC 5.3.1.1). Catalysed by triosephosphate isomerase (TIM): tpiA (RvVAR031_19710).
(2) D-Glyceraldehyde 3-phosphate <=> 3-Phospho-D-glyceroyl phosphate. D-Glyceraldehyde 3-phosphate + Orthophosphate + NAD+ <=> 3-Phospho-D-glyceroyl phosphate + NADH + H+ (R01061, EC 1.2.1.12). Catalysed by glyceraldehyde 3-phosphate dehydrogenase (phosphorylating): gapB (RvVAR031_29650).
(3) 3-Phospho-D-glyceroyl phosphate <=> 3-Phospho-D-glycerate. ATP + 3-Phospho-D-glycerate <=> ADP + 3-Phospho-D-glyceroyl phosphate (R01512, EC 2.7.2.3). Catalysed by phosphoglycerate kinase: pgk (RvVAR031_29740).
(4) 3-Phospho-D-glycerate <=> 2-Phospho-D-glycerate. 2-Phospho-D-glycerate <=> 3-Phospho-D-glycerate (R01518, EC 5.4.2.11). Catalysed by 2,3-bisphosphoglycerate-dependent phosphoglycerate mutase: gpmA (RvVAR031_05650).
(5) 2-Phospho-D-glycerate <=> Phosphoenolpyruvate. 2-Phospho-D-glycerate <=> Phosphoenolpyruvate + H2O (R00658, EC 4.2.1.11). Catalysed by enolase 1/2/3: eno (RvVAR031_18750).
(6) Phosphoenolpyruvate <=> Pyruvate. ATP + Pyruvate <=> ADP + Phosphoenolpyruvate (R00200, EC 2.7.1.40). Catalysed by pyruvate kinase: RvVAR031_00200, RvVAR031_29990, RvVAR031_pl06550.

## Threonine biosynthesis, aspartate => homoserine => threonine (module M00018, complete in this genome)
(1) L-Aspartate <=> 4-Phospho-L-aspartate. Reaction R00480 (lysC), as in step 1 of module M00016.
(2) 4-Phospho-L-aspartate <=> L-Aspartate 4-semialdehyde. Reaction R02291 (asd), as in step 2 of module M00016.
(3) L-Aspartate 4-semialdehyde <=> L-Homoserine. L-Homoserine + NAD+ <=> L-Aspartate 4-semialdehyde + NADH + H+ (R01773, EC 1.1.1.3). Catalysed by homoserine dehydrogenase: hom (RvVAR031_20800). Alternatively: L-Homoserine + NADP+ <=> L-Aspartate 4-semialdehyde + NADPH + H+ (R01775, EC 1.1.1.3). Catalysed by homoserine dehydrogenase: hom.
(4) L-Homoserine <=> O-Phospho-L-homoserine. ATP + L-Homoserine <=> ADP + O-Phospho-L-homoserine (R01771, EC 2.7.1.39). Catalysed by phosphoserine / homoserine phosphotransferase: thrH (RvVAR031_11710); homoserine kinase type II: thrB (RvVAR031_11280).
(5) O-Phospho-L-homoserine <=> L-Threonine. O-Phospho-L-homoserine + H2O <=> L-Threonine + Orthophosphate (R01466, EC 4.2.3.1). Catalysed by threonine synthase: RvVAR031_11430.

## Trehalose biosynthesis, D-glucose-1P => trehalose (module M00565, complete in this genome)
(1) D-Glucose 1-phosphate <=> ADP-glucose. ATP + D-Glucose 1-phosphate <=> Diphosphate + ADP-glucose (R00948, EC 2.7.7.27). Catalysed by glucose-1-phosphate adenylyltransferase: glgC (RvVAR031_30500).
(2) ADP-glucose <=> Amylose. ADP-glucose + Amylose <=> ADP + Amylose (R02421, EC 2.4.1.21). Catalysed by starch synthase: glgA1 (RvVAR031_30510), glgA1 (RvVAR031_37460).
(3) Amylose <=> Starch (R02110, EC 2.4.1.18). Catalysed by 1,4-alpha-glucan branching enzyme: glgB (RvVAR031_30490), glgB1 (RvVAR031_42120).
(4) Starch <=> Maltodextrin. Starch + n H2O <=> (n+1) Maltodextrin (R11261, EC 3.2.1.68). Catalysed by isoamylase: RvVAR031_07980.
(5) Maltodextrin <=> 1-alpha-D-[(1->4)-alpha-D-Glucosyl](n-1)-alpha-D-glucopyranoside (R01824, EC 5.4.99.15). Catalysed by (1->4)-alpha-D-glucan 1-alpha-D-glucosylmutase: RvVAR031_41380.
(6) 1-alpha-D-[(1->4)-alpha-D-Glucosyl](n-1)-alpha-D-glucopyranoside <=> alpha,alpha-Trehalose. 1-alpha-D-[(1->4)-alpha-D-Glucosyl](n-1)-alpha-D-glucopyranoside + H2O <=> alpha,alpha-Trehalose + Maltodextrin (R11256, EC 3.2.1.141). Catalysed by maltooligosyltrehalose trehalohydrolase: treZ (RvVAR031_41370).

## Pyrimidine deoxyribonucleotide biosynthesis, UDP => dTTP (module M00938, complete in this genome)
(1) UDP <=> dUDP. Reaction R02018 (nrdJ, nrdE, nrdF), as in step 7 of module M00053.
(2) dUDP <=> dUTP. Reaction R02331 (ndk), as in step 8 of module M00053.
(3) dUTP <=> dUMP. dUTP + H2O <=> dUMP + Diphosphate (R02100, EC 3.6.1.23). Catalysed by dUTP diphosphatase: dut (RvVAR031_06690).
(4) dUMP <=> dTMP. dUMP + 5,10-Methylenetetrahydrofolate <=> Dihydrofolate + dTMP (R02101, EC 2.1.1.45). Catalysed by thymidylate synthase: thyA (RvVAR031_23640).
(5) dTMP <=> dTDP. ATP + dTMP <=> ADP + dTDP (R02094, EC 2.7.4.9). Catalysed by dTMP kinase: tmk (RvVAR031_19090).
(6) dTDP <=> dTTP. ATP + dTDP <=> ADP + dTTP (R02093, EC 2.7.4.6). Catalysed by nucleoside-diphosphate kinase: ndk.

## Betaine degradation, bacteria, betaine => pyruvate (module M00975, complete in this genome)
(1) Betaine <=> N,N-Dimethylglycine. Betaine + NADH + H+ + Oxygen <=> N,N-Dimethylglycine + NAD+ + Formaldehyde + H2O (R13016, EC 1.14.13.251). Catalysed by glycine betaine monooxygenase A: RvVAR031_10730; glycine betaine monooxygenase B: RvVAR031_10740.
(2) N,N-Dimethylglycine <=> Sarcosine. N,N-Dimethylglycine + Tetrahydrofolate + Electron-transferring flavoprotein <=> Sarcosine + 5,10-Methylenetetrahydrofolate + Reduced electron-transferring flavoprotein (R01565, EC 1.5.8.4). Catalysed by dimethylglycine dehydrogenase: RvVAR031_23200.
(3) Sarcosine <=> Glycine. Sarcosine + H2O + Oxygen <=> Glycine + Formaldehyde + Hydrogen peroxide (R00610, EC 1.5.3.1). Catalysed by sarcosine oxidase, subunit alpha: soxA1 (RvVAR031_30640); sarcosine oxidase, subunit beta: soxB (RvVAR031_30620); sarcosine oxidase, subunit delta: soxD1 (RvVAR031_30630); sarcosine oxidase, subunit gamma: soxG2 (RvVAR031_30650). Alternatively: Sarcosine + Tetrahydrofolate + Oxygen <=> Glycine + 5,10-Methylenetetrahydrofolate + Hydrogen peroxide (R12967, EC 1.5.3.24). Catalysed by sarcosine oxidase, subunit alpha: soxA1; sarcosine oxidase, subunit beta: soxB; sarcosine oxidase, subunit delta: soxD1; sarcosine oxidase, subunit gamma: soxG2.
(4) Glycine <=> L-Serine. 5,10-Methylenetetrahydrofolate + Glycine + H2O <=> Tetrahydrofolate + L-Serine (R00945, EC 2.1.2.1). Catalysed by glycine hydroxymethyltransferase: glyA1 (RvVAR031_15370), RvVAR031_27090.
(5) L-Serine <=> Pyruvate. L-Serine <=> Pyruvate + Ammonia (R00220, EC 4.3.1.17, 4.3.1.19). Catalysed by L-serine dehydratase: RvVAR031_22160; threonine dehydratase: ilvA (RvVAR031_21250).

## Adenine ribonucleotide degradation, AMP => Urate (module M00958, complete in this genome)
(1) AMP <=> IMP. Reaction R00181.
(2) IMP <=> Inosine. IMP + H2O <=> Inosine + Orthophosphate (R01126, EC 3.1.3.5). Catalysed by 5'/3'-nucleotidase: surE (RvVAR031_22550); 5'-nucleotidase / UDP-sugar diphosphatase: RvVAR031_30120.
(3) From the substrate of step 1: AMP <=> Adenosine. AMP + H2O <=> Adenosine + Orthophosphate (R00183, EC 3.1.3.5). Catalysed by 5'/3'-nucleotidase: surE; 5'-nucleotidase / UDP-sugar diphosphatase: RvVAR031_30120.
(4) Adenosine <=> Inosine. Adenosine + H2O <=> Inosine + Ammonia (R01560, EC 3.5.4.4). Catalysed by adenosine deaminase: RvVAR031_05620; purine-nucleoside/S-methyl-5'-thioadenosine phosphorylase / adenosine deaminase: RvVAR031_25600.
(5) Inosine <=> Hypoxanthine. Inosine + Orthophosphate <=> Hypoxanthine + alpha-D-Ribose 1-phosphate (R01863, EC 2.4.2.1). Catalysed by purine-nucleoside phosphorylase: deoD (RvVAR031_05870); purine-nucleoside/S-methyl-5'-thioadenosine phosphorylase / adenosine deaminase: RvVAR031_25600.
(6) Hypoxanthine <=> Xanthine. Hypoxanthine + NAD+ + H2O <=> Xanthine + NADH + H+ (R01768, EC 1.17.1.4). Catalysed by xanthine dehydrogenase YagR molybdenum-binding subunit: RvVAR031_19940, RvVAR031_38130; xanthine dehydrogenase YagS FAD-binding subunit: RvVAR031_19930, RvVAR031_38120; xanthine dehydrogenase iron-sulfur-binding subunit: pucE (RvVAR031_41140); xanthine dehydrogenase small subunit: xdhA (RvVAR031_26690); xanthine dehydrogenase large subunit: xdhB (RvVAR031_26700); xanthine dehydrogenase YagT iron-sulfur-binding subunit: RvVAR031_38110.
(7) Xanthine <=> Urate. Xanthine + NAD+ + H2O <=> Urate + NADH + H+ (R02103, EC 1.17.1.4). Catalysed by xanthine dehydrogenase YagR molybdenum-binding subunit: RvVAR031_19940, RvVAR031_38130; xanthine dehydrogenase YagS FAD-binding subunit: RvVAR031_19930, RvVAR031_38120; xanthine dehydrogenase iron-sulfur-binding subunit: pucE; xanthine dehydrogenase small subunit: xdhA; xanthine dehydrogenase large subunit: xdhB; xanthine dehydrogenase YagT iron-sulfur-binding subunit: RvVAR031_38110.

## Guanine ribonucleotide biosynthesis, IMP => GDP,GTP (module M00050, complete in this genome)
(1) IMP <=> Xanthosine 5'-phosphate. IMP + NAD+ + H2O <=> Xanthosine 5'-phosphate + NADH + H+ (R01130, EC 1.1.1.205). Catalysed by IMP dehydrogenase: guaB (RvVAR031_33510).
(2) Xanthosine 5'-phosphate <=> GMP. ATP + Xanthosine 5'-phosphate + Ammonia <=> AMP + Diphosphate + GMP (R01230, EC 6.3.5.2). Catalysed by GMP synthase (glutamine-hydrolysing): RvVAR031_01740, guaA (RvVAR031_06350). Alternatively: ATP + Xanthosine 5'-phosphate + L-Glutamine + H2O <=> AMP + Diphosphate + GMP + L-Glutamate (R01231, EC 6.3.5.2). Catalysed by GMP synthase (glutamine-hydrolysing): RvVAR031_01740, guaA.
(3) GMP <=> GDP. ATP + GMP <=> ADP + GDP (R00332, EC 2.7.4.8). Catalysed by guanylate kinase: gmk (RvVAR031_14800).
(4) GDP <=> GTP. ATP + GDP <=> ADP + GTP (R00330, EC 2.7.4.6). Catalysed by nucleoside-diphosphate kinase: ndk.

## Pyrimidine ribonucleotide biosynthesis, UMP => UDP/UTP,CDP/CTP (module M00052, complete in this genome)
(1) UMP <=> UDP. ATP + UMP <=> ADP + UDP (R00158, EC 2.7.4.22). Catalysed by uridylate kinase: pyrH (RvVAR031_21500).
(2) UDP <=> UTP. ATP + UDP <=> ADP + UTP (R00156, EC 2.7.4.6). Catalysed by nucleoside-diphosphate kinase: ndk.
(3) UTP <=> CTP. ATP + UTP + Ammonia <=> ADP + Orthophosphate + CTP (R00571, EC 6.3.4.2). Catalysed by CTP synthase: pyrG (RvVAR031_19730). Alternatively: ATP + UTP + L-Glutamine + H2O <=> ADP + Orthophosphate + CTP + L-Glutamate (R00573, EC 6.3.4.2). Catalysed by CTP synthase: pyrG.
(4) CTP <=> CDP. ATP + CDP <=> ADP + CTP (R00570, EC 2.7.4.6). Catalysed by nucleoside-diphosphate kinase: ndk.

## Glucuronate degradation, glucuronate => pyruvate + glyceraldehyde-3P (module M00061, complete in this genome)
(1) D-Glucuronate <=> D-Fructuronate (R01482, EC 5.3.1.12). Catalysed by glucuronate isomerase: uxaC (RvVAR031_31550).
(2) D-Fructuronate <=> D-Mannonate. D-Mannonate + NAD+ <=> D-Fructuronate + NADH + H+ (R02454, EC 1.1.1.57). Catalysed by fructuronate reductase: uxuB (RvVAR031_31590).
(3) D-Mannonate <=> 2-Dehydro-3-deoxy-D-gluconate. D-Mannonate <=> 2-Dehydro-3-deoxy-D-gluconate + H2O (R05606, EC 4.2.1.8). Catalysed by mannonate dehydratase: uxuA (RvVAR031_31600), RvVAR031_42580.
(4) 2-Dehydro-3-deoxy-D-gluconate <=> 2-Dehydro-3-deoxy-6-phospho-D-gluconate. ATP + 2-Dehydro-3-deoxy-D-gluconate <=> ADP + 2-Dehydro-3-deoxy-6-phospho-D-gluconate (R01541, EC 2.7.1.45). Catalysed by 2-dehydro-3-deoxygluconokinase: RvVAR031_31530.
(5) 2-Dehydro-3-deoxy-6-phospho-D-gluconate <=> Pyruvate + D-Glyceraldehyde 3-phosphate. 2-Dehydro-3-deoxy-6-phospho-D-gluconate <=> D-Glyceraldehyde 3-phosphate + Pyruvate (R05605, EC 4.1.2.14). Catalysed by 2-dehydro-3-deoxyphosphogluconate aldolase / (4S)-4-hydroxy-2-oxoglutarate aldolase: RvVAR031_30910.

## Histidine degradation, histidine => N-formiminoglutamate => glutamate (module M00045, complete in this genome)
(1) L-Histidine <=> Urocanate. L-Histidine <=> Urocanate + Ammonia (R01168, EC 4.3.1.3). Catalysed by histidine ammonia-lyase: hutH (RvVAR031_32650), hutH2 (RvVAR031_pl05000).
(2) Urocanate <=> 4-Imidazolone-5-propanoate. 4-Imidazolone-5-propanoate <=> Urocanate + H2O (R02914, EC 4.2.1.49). Catalysed by urocanate hydratase: hutU (RvVAR031_32670).
(3) 4-Imidazolone-5-propanoate <=> N-Formimino-L-glutamate. 4-Imidazolone-5-propanoate + H2O <=> N-Formimino-L-glutamate (R02288, EC 3.5.2.7). Catalysed by imidazolonepropionase: hutI (RvVAR031_32640).
(4) N-Formimino-L-glutamate <=> N-Formyl-L-glutamate. N-Formimino-L-glutamate + H2O <=> N-Formyl-L-glutamate + Ammonia (R02286, EC 3.5.3.13). Catalysed by formimidoylglutamate deiminase: RvVAR031_32630.
(5) N-Formyl-L-glutamate <=> L-Glutamate. N-Formyl-L-glutamate + H2O <=> Formate + L-Glutamate (R00525, EC 3.5.1.68). Catalysed by N-formylglutamate deformylase: RvVAR031_32660.

## NAD biosynthesis, aspartate => quinolinate => NAD (module M00115, complete in this genome)
(1) L-Aspartate <=> Iminoaspartate. L-Aspartate + Oxygen <=> Iminoaspartate + Hydrogen peroxide (R00481, EC 1.4.3.16). Catalysed by L-aspartate oxidase: nadB (RvVAR031_19590).
(2) Iminoaspartate <=> Quinolinate. Quinolinate + 2 H2O + Orthophosphate <=> Iminoaspartate + Glycerone phosphate (R04292, EC 2.5.1.72). Catalysed by quinolinate synthase: nadA (RvVAR031_19580).
(3) Quinolinate <=> Nicotinate D-ribonucleotide. Nicotinate D-ribonucleotide + Diphosphate + CO2 <=> Quinolinate + 5-Phospho-alpha-D-ribose 1-diphosphate (R03348, EC 2.4.2.19). Catalysed by nicotinate-nucleotide pyrophosphorylase (carboxylating): nadC (RvVAR031_19600).
(4) Nicotinate D-ribonucleotide <=> Deamino-NAD+. ATP + Nicotinate D-ribonucleotide <=> Diphosphate + Deamino-NAD+ (R03005, EC 2.7.7.18). Catalysed by nicotinate-nucleotide adenylyltransferase: nadD (RvVAR031_02750).
(5) Deamino-NAD+ <=> NAD+. ATP + Deamino-NAD+ + Ammonia <=> AMP + Diphosphate + NAD+ (R00189, EC 6.3.1.5). Catalysed by NAD+ synthase: nadE (RvVAR031_18260).

## Coenzyme A biosynthesis, pantothenate => CoA (module M00120, complete in this genome)
(1) Pantothenate <=> D-4'-Phosphopantothenate. ATP + Pantothenate <=> ADP + D-4'-Phosphopantothenate (R03018, EC 2.7.1.33). Catalysed by type I pantothenate kinase: coaA (RvVAR031_04110).
(2) D-4'-Phosphopantothenate <=> (R)-4'-Phosphopantothenoyl-L-cysteine. CTP + D-4'-Phosphopantothenate + L-Cysteine <=> CMP + Diphosphate + (R)-4'-Phosphopantothenoyl-L-cysteine (R04231, EC 6.3.2.5). Catalysed by phosphopantothenoylcysteine decarboxylase / phosphopantothenate---cysteine ligase: dfp (RvVAR031_06820).
(3) (R)-4'-Phosphopantothenoyl-L-cysteine <=> Pantetheine 4'-phosphate. (R)-4'-Phosphopantothenoyl-L-cysteine <=> Pantetheine 4'-phosphate + CO2 (R03269, EC 4.1.1.36). Catalysed by phosphopantothenoylcysteine decarboxylase / phosphopantothenate---cysteine ligase: dfp.
